# Cardiolipin Biosynthesis CL(8:0/20:0/i-22:0/23:0) (SMP0245927)

Organism: Homo sapiens
Category: Metabolite Pathway / Metabolic

## Reactions among these elements
1. Dihydroxyacetone phosphate + NADH => Glycerol 3-phosphate + NAD; catalysed by Glycerol-3-phosphate dehydrogenase [NAD(+)], cytoplasmic (GPD1)
2. Octanoyl-CoA + Glycerol 3-phosphate => Coenzyme A + LysoPA(8:0/0:0); catalysed by Glycerol-3-phosphate acyltransferase (GPAM)

## Proteins
Glycerol-3-phosphate dehydrogenase [NAD(+)], cytoplasmic (GPD1, P21695); 1-Acyl-sn-glycerol-3-phosphate acyltransferase epsilon (AGPAT5, Q9NUQ2); Phosphatidate cytidylyltransferase 2 (CDS2, O95674); CDP-diacylglycerol--glycerol-3-phosphate 3-phosphatidyltransferase, mitochondrial (PGS1, Q32NB8); Phosphatidylglycerophosphatase and protein-tyrosine phosphatase 1 (PTPMT1, Q8WUK0); Cardiolipin synthase (CRLS1, Q9UJA2); Glycerol-3-phosphate acyltransferase

## Genes in the diagram
GPAM

## Metabolites
Coenzyme A; Cytidine monophosphate; Cytidine triphosphate; Dihydroxyacetone phosphate; Eicosanoyl-CoA; Glycerol 3-phosphate; Hydrogen Ion; LysoPA(8:0/0:0); NAD; NADH; Octanoyl-CoA; PA(8:0/20:0); PG(16:0/16:0); Phosphate; Pyrophosphate; Water

## Description
Cardiolipin (CL) is an important component of the inner mitochondrial membrane where it constitutes about 20% of the total lipid composition. It is essential for the optimal function of numerous enzymes that are involved in mitochondrial energy metabolism (Wikipedia). Cardiolipin biosynthesis occurs mainly in the mitochondria, but there also exists an alternative synthesis route for CDP-diacylglycerol that takes place in the endoplasmic reticulum. This second route may supplement this pathway. All membrane-localized enzymes are coloured dark green in the image. First, dihydroxyacetone phosphate (or glycerone phosphate) from glycolysis is used by the cytosolic enzyme glycerol-3-phosphate dehydrogenase [NAD(+)] to synthesize sn-glycerol 3-phosphate. Second, the mitochondrial outer membrane enzyme glycerol-3-phosphate acyltransferase esterifies an acyl-group to the sn-1 position of sn-glycerol 3-phosphate to form 1-acyl-sn-glycerol 3-phosphate (lysophosphatidic acid or LPA). Third, the enzyme 1-acyl-sn-glycerol-3-phosphate acyltransferase converts LPA into phosphatidic acid (PA or 1,2-diacyl-sn-glycerol 3-phosphate) by esterifying an acyl-group to the sn-2 position of the glycerol backbone. PA is then transferred to the inner mitochondrial membrane to continue cardiolipin synthesis. Fourth, magnesium-dependent phosphatidate cytidylyltransferase catalyzes the conversion of PA into CDP-diacylglycerol. Fifth, CDP-diacylglycerol--glycerol-3-phosphate 3-phosphatidyltransferase synthesizes phosphatidylglycerophosphate (PGP). Sixth, phosphatidylglycerophosphatase and protein-tyrosine phosphatase dephosphorylates PGP to form phosphatidylglycerol (PG). Last, cardiolipin synthase catalyzes the synthesis of cardiolipin by transferring a phosphatidyl group from a second CDP-diacylglycerol to PG. It requires a divalent metal cation cofactor.

## References
PMID 16678169, PMID 21173190, PMID 22409430, PMID 18238778, PMID 16460752, PMID 24549054, PMID 7772607, PMID 14702039, PMID 17974005